Biosynthesis of nucleotide sugars - Rhodoferax koreensis
KEGG pathway rhy01250
Organism: Rhodoferax koreensis (Prokaryotes > Bacteria > Betaproteobacteria > Rhodoferax)
Derived from the reference map by orthology, which does not show that the pathway is active here.
Class: Pathway map

UDP-MurNAc biosynthesis, Fru-6P => UDP-MurNAc (module M00995, complete in this genome):
1. D-Fructose 6-phosphate => D-Glucosamine 6-phosphate. L-Glutamine + D-Fructose 6-phosphate <=> L-Glutamate + D-Glucosamine 6-phosphate (R00768, EC 2.6.1.16). Catalysed by glutamine---fructose-6-phosphate transaminase (isomerizing): RD110_23415.
2. D-Glucosamine 6-phosphate => alpha-D-Glucosamine 1-phosphate. alpha-D-Glucosamine 1-phosphate <=> D-Glucosamine 6-phosphate (R02060, EC 5.4.2.10). Catalysed by phosphoglucosamine mutase: RD110_19685.
3. alpha-D-Glucosamine 1-phosphate => N-Acetyl-alpha-D-glucosamine 1-phosphate. Acetyl-CoA + alpha-D-Glucosamine 1-phosphate <=> CoA + N-Acetyl-alpha-D-glucosamine 1-phosphate (R05332, EC 2.3.1.157). Catalysed by bifunctional UDP-N-acetylglucosamine pyrophosphorylase / glucosamine-1-phosphate N-acetyltransferase: RD110_20420.
4. N-Acetyl-alpha-D-glucosamine 1-phosphate => UDP-N-acetyl-alpha-D-glucosamine. UTP + N-Acetyl-alpha-D-glucosamine 1-phosphate <=> Diphosphate + UDP-N-acetyl-alpha-D-glucosamine (R00416, EC 2.7.7.23). Catalysed by bifunctional UDP-N-acetylglucosamine pyrophosphorylase / glucosamine-1-phosphate N-acetyltransferase: RD110_20420.
5. UDP-N-acetyl-alpha-D-glucosamine => UDP-N-acetyl-3-(1-carboxyvinyl)-D-glucosamine. Phosphoenolpyruvate + UDP-N-acetyl-alpha-D-glucosamine <=> UDP-N-acetyl-3-(1-carboxyvinyl)-D-glucosamine + Orthophosphate (R00660, EC 2.5.1.7). Catalysed by UDP-N-acetylglucosamine 1-carboxyvinyltransferase: RD110_11735, RD110_20535.
6. UDP-N-acetyl-3-(1-carboxyvinyl)-D-glucosamine => UDP-N-acetylmuramate. UDP-N-acetylmuramate + NAD+ <=> UDP-N-acetyl-3-(1-carboxyvinyl)-D-glucosamine + NADH + H+ (R03191, EC 1.3.1.98). Catalysed by UDP-N-acetylmuramate dehydrogenase: RD110_09250. Alternatively: UDP-N-acetylmuramate + NADP+ <=> UDP-N-acetyl-3-(1-carboxyvinyl)-D-glucosamine + NADPH + H+ (R03192, EC 1.3.1.98). Catalysed by UDP-N-acetylmuramate dehydrogenase: RD110_09250.

ADP-LDmanHep biosynthesis, sedoheptulose-7P => ADP-LDmanHep (module M00064, complete in this genome):
1. Sedoheptulose 7-phosphate <=> D-glycero-beta-D-manno-Heptose 7-phosphate (R05645, EC 5.3.1.28). Catalysed by D-sedoheptulose 7-phosphate isomerase: RD110_24880.
2. D-glycero-beta-D-manno-Heptose 7-phosphate => D-glycero-beta-D-manno-Heptose 1,7-bisphosphate. ATP + D-glycero-beta-D-manno-Heptose 7-phosphate <=> ADP + D-glycero-beta-D-manno-Heptose 1,7-bisphosphate (R05646, EC 2.7.1.167). Catalysed by D-glycero-beta-D-manno-heptose-7-phosphate kinase: RD110_07785.
3. D-glycero-beta-D-manno-Heptose 1,7-bisphosphate => D-glycero-beta-D-manno-Heptose 1-phosphate. D-glycero-beta-D-manno-Heptose 1,7-bisphosphate + H2O <=> D-glycero-beta-D-manno-Heptose 1-phosphate + Orthophosphate (R05647, EC 3.1.3.82). Catalysed by D-glycero-D-manno-heptose 1,7-bisphosphate phosphatase: RD110_23270.
4. D-glycero-beta-D-manno-Heptose 1-phosphate => ADP-D-glycero-beta-D-manno-heptose. ATP + D-glycero-beta-D-manno-Heptose 1-phosphate <=> Diphosphate + ADP-D-glycero-beta-D-manno-heptose (R05644, EC 2.7.7.70). Catalysed by D-glycero-beta-D-manno-heptose 1-phosphate adenylyltransferase: RD110_25605.
5. ADP-D-glycero-beta-D-manno-heptose <=> ADP-L-glycero-beta-D-manno-heptose (R05176, EC 5.1.3.20). Catalysed by ADP-L-glycero-D-manno-heptose 6-epimerase: RD110_07780.

GDP-D-Rha4N biosynthesis, Fru-6P => GDP-D-Rha4N (module M01006, complete in this genome):
1. D-Fructose 6-phosphate <=> D-Mannose 6-phosphate. D-Mannose 6-phosphate <=> D-Fructose 6-phosphate (R00772, EC 5.3.1.8). Catalysed by mannose-1-phosphate guanylyltransferase / mannose-6-phosphate isomerase: RD110_06900.
2. D-Mannose 6-phosphate <=> D-Mannose 1-phosphate (R01818, EC 5.4.2.8). Catalysed by phosphomannomutase: RD110_14365.
3. D-Mannose 1-phosphate => GDP-mannose. GTP + D-Mannose 1-phosphate <=> Diphosphate + GDP-mannose (R00885, EC 2.7.7.13). Catalysed by mannose-1-phosphate guanylyltransferase / mannose-6-phosphate isomerase: RD110_06900.
4. GDP-mannose => GDP-4-dehydro-6-deoxy-D-mannose. GDP-mannose <=> GDP-4-dehydro-6-deoxy-D-mannose + H2O (R00888, EC 4.2.1.47). Catalysed by GDPmannose 4,6-dehydratase: RD110_07050, RD110_10045.
5. GDP-4-dehydro-6-deoxy-D-mannose => GDP-4-amino-4,6-dideoxy-alpha-D-mannose. GDP-4-amino-4,6-dideoxy-alpha-D-mannose + 2-Oxoglutarate <=> GDP-4-dehydro-6-deoxy-D-mannose + L-Glutamate (R10460, EC 2.6.1.102). Catalysed by perosamine synthetase: RD110_04545, RD110_21555.

CMP-KDO biosynthesis, ribulose-5P => CMP-KDO (module M00063, complete in this genome):
1. D-Ribulose 5-phosphate => D-Arabinose 5-phosphate. D-Arabinose 5-phosphate <=> D-Ribulose 5-phosphate (R01530, EC 5.3.1.13). Catalysed by arabinose-5-phosphate isomerase: RD110_26735.
2. D-Arabinose 5-phosphate => 3-Deoxy-D-manno-octulosonate 8-phosphate. 3-Deoxy-D-manno-octulosonate 8-phosphate + Orthophosphate <=> Phosphoenolpyruvate + D-Arabinose 5-phosphate + H2O (R03254, EC 2.5.1.55). Catalysed by 2-dehydro-3-deoxyphosphooctonate aldolase (KDO 8-P synthase): RD110_10620.
3. 3-Deoxy-D-manno-octulosonate 8-phosphate => 3-Deoxy-D-manno-octulosonate. 3-Deoxy-D-manno-octulosonate 8-phosphate + H2O <=> 3-Deoxy-D-manno-octulosonate + Orthophosphate (R03350, EC 3.1.3.45). Catalysed by 3-deoxy-D-manno-octulosonate 8-phosphate phosphatase (KDO 8-P phosphatase): RD110_26730.
4. 3-Deoxy-D-manno-octulosonate => CMP-3-deoxy-D-manno-octulosonate. CTP + 3-Deoxy-D-manno-octulosonate <=> Diphosphate + CMP-3-deoxy-D-manno-octulosonate (R03351, EC 2.7.7.38). Catalysed by 3-deoxy-manno-octulosonate cytidylyltransferase (CMP-KDO synthetase): RD110_16030.

dTDP-L-Rha biosynthesis, Glc-1P => dTDP-L-Rha (module M00793, complete in this genome):
1. D-Glucose 1-phosphate => dTDP-glucose. dTTP + D-Glucose 1-phosphate <=> Diphosphate + dTDP-glucose (R02328, EC 2.7.7.24). Catalysed by glucose-1-phosphate thymidylyltransferase: RD110_04280, RD110_10160.
2. dTDP-glucose => dTDP-4-oxo-6-deoxy-D-glucose. dTDP-glucose <=> dTDP-4-oxo-6-deoxy-D-glucose + H2O (R06513, EC 4.2.1.46). Catalysed by dTDP-glucose 4,6-dehydratase: RD110_04270, RD110_10170.
3. dTDP-4-oxo-6-deoxy-D-glucose <=> dTDP-4-dehydro-beta-L-rhamnose (R06514, EC 5.1.3.13). Catalysed by dTDP-4-dehydrorhamnose 3,5-epimerase: RD110_04285, RD110_04995, RD110_10155.
4. dTDP-4-dehydro-beta-L-rhamnose => dTDP-L-rhamnose. dTDP-L-rhamnose + NADP+ <=> dTDP-4-dehydro-beta-L-rhamnose + NADPH + H+ (R02777, EC 1.1.1.133). Catalysed by dTDP-4-dehydrorhamnose reductase: RD110_04275, RD110_10165.

UDP-MurNAc biosynthesis, anhMurNAc => UDP-MurNAc (module M00996, complete in this genome):
1. 1,6-Anhydro-N-acetyl-beta-muramate => N-Acetylmuramic acid 6-phosphate. ATP + 1,6-Anhydro-N-acetyl-beta-muramate + H2O <=> ADP + N-Acetylmuramic acid 6-phosphate (R12755, EC 2.7.1.170). Catalysed by anhydro-N-acetylmuramic acid kinase: RD110_05255.
2. N-Acetylmuramic acid 6-phosphate => N-Acetylmuramate. N-Acetylmuramic acid 6-phosphate + H2O <=> N-Acetylmuramate + Orthophosphate (R11785, EC 3.1.3.105). Catalysed by N-acetyl-D-muramate 6-phosphate phosphatase: RD110_07845.
3. N-Acetylmuramate => N-Acetylmuramic acid alpha-1-phosphate. N-Acetylmuramate + ATP <=> N-Acetylmuramic acid alpha-1-phosphate + ADP (R11024, EC 2.7.1.221). Catalysed by N-acetylmuramate 1-kinase: RD110_26570.
4. N-Acetylmuramic acid alpha-1-phosphate => UDP-N-acetylmuramate. N-Acetylmuramic acid alpha-1-phosphate + UTP <=> UDP-N-acetylmuramate + Diphosphate (R11025, EC 2.7.7.99). Catalysed by N-acetyl-alpha-D-muramate 1-phosphate uridylyltransferase: RD110_26495.

dTDP-Qui4NAc biosynthesis, Glc-1P => dTDP-Qui4NAc (module M01026, complete in this genome):
1. D-Glucose 1-phosphate => dTDP-glucose. Reaction R02328 (RD110_04280, RD110_10160), as in step 1 of module M00793.
2. dTDP-glucose => dTDP-4-oxo-6-deoxy-D-glucose. Reaction R06513 (RD110_04270, RD110_10170), as in step 2 of module M00793.
3. dTDP-4-oxo-6-deoxy-D-glucose => dTDP-4-amino-4,6-dideoxy-D-glucose. dTDP-4-amino-4,6-dideoxy-D-glucose + 2-Oxoglutarate <=> dTDP-4-oxo-6-deoxy-D-glucose + L-Glutamate (R02773, EC 2.6.1.33). Catalysed by dTDP-4-amino-4,6-dideoxy-D-glucose transaminase: RD110_04345.
4. dTDP-4-amino-4,6-dideoxy-D-glucose => dTDP-4-acetamido-4,6-dideoxy-D-glucose. Acetyl-CoA + dTDP-4-amino-4,6-dideoxy-D-glucose <=> CoA + dTDP-4-acetamido-4,6-dideoxy-D-glucose (R10174, EC 2.3.1.209). Catalysed by dTDP-4-amino-4,6-dideoxy-D-glucose acyltransferase: RD110_04350.

UDP-Glc biosynthesis, Glc => UDP-Glc (module M00549, complete in this genome):
1. alpha-D-Glucose => alpha-D-Glucose 6-phosphate. ATP + alpha-D-Glucose <=> ADP + alpha-D-Glucose 6-phosphate (R01786, EC 2.7.1.2). Catalysed by glucokinase: RD110_05480.
2. alpha-D-Glucose 6-phosphate => D-Glucose 1-phosphate. D-Glucose 1-phosphate <=> alpha-D-Glucose 6-phosphate (R00959, EC 5.4.2.2). Catalysed by phosphoglucomutase: RD110_03095.
3. D-Glucose 1-phosphate => UDP-glucose. UTP + D-Glucose 1-phosphate <=> Diphosphate + UDP-glucose (R00289, EC 2.7.7.9). Catalysed by UTP--glucose-1-phosphate uridylyltransferase: RD110_07510.

UDP-QuiNAc biosynthesis, UDP-GlcNAc => UDP-QuiNAc (module M01009, complete in this genome):
1. UDP-N-acetyl-alpha-D-glucosamine => UDP-2-acetamido-4-dehydro-2,6-dideoxyglucose. UDP-N-acetyl-alpha-D-glucosamine <=> UDP-2-acetamido-4-dehydro-2,6-dideoxyglucose + H2O (R10266, EC 4.2.1.135). Catalysed by UDP-N-acetylglucosamine 4,6-dehydratase: RD110_07090.
2. UDP-2-acetamido-4-dehydro-2,6-dideoxyglucose => UDP-2-acetamido-2,6-dideoxy-alpha-D-glucose. UDP-2-acetamido-4-dehydro-2,6-dideoxyglucose + NADPH + H+ <=> UDP-2-acetamido-2,6-dideoxy-alpha-D-glucose + NADP+ (R12556, EC 1.1.1.426). Catalysed by UDP-N-acetyl-alpha-D-quinovosamine dehydrogenase: RD110_07060. Alternatively: UDP-2-acetamido-4-dehydro-2,6-dideoxyglucose + NADH + H+ <=> UDP-2-acetamido-2,6-dideoxy-alpha-D-glucose + NAD+ (R12760, EC 1.1.1.426). Catalysed by UDP-N-acetyl-alpha-D-quinovosamine dehydrogenase: RD110_07060.

UDP-GlcA/GalA biosynthesis, UDP-Glc => UDP-GlcA => UDP-GalA (module M00999, complete in this genome):
1. UDP-glucose => UDP-glucuronate. UDP-glucose + H2O + 2 NAD+ <=> UDP-glucuronate + 2 NADH + 2 H+ (R00286, EC 1.1.1.22). Catalysed by UDPglucose 6-dehydrogenase: RD110_10050.
2. UDP-glucuronate <=> UDP-D-galacturonate (R01385, EC 5.1.3.6). Catalysed by UDP-glucuronate 4-epimerase: RD110_21680.

CDP-Abe biosynthesis, Glc-1P => CDP-Abe (module M01030, partly present):
1. D-Glucose 1-phosphate => CDP-glucose. CTP + D-Glucose 1-phosphate <=> Diphosphate + CDP-glucose (R00956, EC 2.7.7.33). Catalysed by glucose-1-phosphate cytidylyltransferase: RD110_04985.
2. CDP-glucose => CDP-4-dehydro-6-deoxy-D-glucose. CDP-glucose <=> CDP-4-dehydro-6-deoxy-D-glucose + H2O (R02426, EC 4.2.1.45). Catalysed by CDP-glucose 4,6-dehydratase: RD110_04990.
3. CDP-4-dehydro-6-deoxy-D-glucose => CDP-4-dehydro-3,6-dideoxy-D-glucose. CDP-4-dehydro-3,6-dideoxy-D-glucose + NAD+ + H2O <=> CDP-4-dehydro-6-deoxy-D-glucose + NADH + H+ (R03391, EC 1.17.1.1). Catalysed by CDP-4-dehydro-6-deoxyglucose reductase, E3: RD110_07370. Alternatively: CDP-4-dehydro-3,6-dideoxy-D-glucose + NADP+ + H2O <=> CDP-4-dehydro-6-deoxy-D-glucose + NADPH + H+ (R03392, EC 1.17.1.1). Catalysed by CDP-4-dehydro-6-deoxyglucose reductase, E3: RD110_07370.
4. CDP-4-dehydro-3,6-dideoxy-D-glucose => CDP-abequose. Reaction R08711. No gene is listed for this step.

GDP-DDmanHep biosynthesis, sedoheptulose-7P => GDP-DDmanHep (module M01028, partly present):
1. Sedoheptulose 7-phosphate <=> D-glycero-alpha-D-manno-Heptose 7-phosphate (R09769, EC 5.3.1.28). Catalysed by D-sedoheptulose 7-phosphate isomerase: RD110_24880.
2. D-glycero-alpha-D-manno-Heptose 7-phosphate => D-glycero-alpha-D-manno-Heptose 1,7-bisphosphate. Reaction R09770. No gene is listed for this step.
3. D-glycero-alpha-D-manno-Heptose 1,7-bisphosphate => D-glycero-alpha-D-manno-Heptose 1-phosphate. D-glycero-alpha-D-manno-Heptose 1,7-bisphosphate + H2O <=> D-glycero-alpha-D-manno-Heptose 1-phosphate + Orthophosphate (R09771, EC 3.1.3.83). Catalysed by D-glycero-D-manno-heptose 1,7-bisphosphate phosphatase: RD110_23270.
4. D-glycero-alpha-D-manno-Heptose 1-phosphate => GDP-D-glycero-alpha-D-manno-heptose. Reaction R09772. No gene is listed for this step.

UDP-GalNAcA biosynthesis, UDP-GlcNAc => UDP-GalNAcA (module M01036, partly present):
1. UDP-N-acetyl-alpha-D-glucosamine => UDP-N-acetyl-2-amino-2-deoxy-D-glucuronate. UDP-N-acetyl-alpha-D-glucosamine + 2 NAD+ + H2O <=> UDP-N-acetyl-2-amino-2-deoxy-D-glucuronate + 2 NADH + 2 H+ (R00421, EC 1.1.1.136). Catalysed by UDP-N-acetyl-D-glucosamine/UDP-N-acetyl-D-galactosamine dehydrogenase: RD110_21610.
2. UDP-N-acetyl-2-amino-2-deoxy-D-glucuronate <=> UDP-N-acetyl-D-galactosaminuronic acid. Reaction R08706. No gene is listed for this step.
3. From the substrate of step 1: UDP-N-acetyl-alpha-D-glucosamine <=> UDP-N-acetyl-D-galactosamine. Reaction R00418. No gene is listed for this step.
4. UDP-N-acetyl-D-galactosamine => UDP-N-acetyl-D-galactosaminuronic acid. UDP-N-acetyl-D-galactosamine + 2 NAD+ + H2O <=> UDP-N-acetyl-D-galactosaminuronic acid + 2 NADH + 2 H+ (R06894, EC 1.1.1.-). Catalysed by UDP-N-acetyl-D-glucosamine/UDP-N-acetyl-D-galactosamine dehydrogenase: RD110_21610.

Further reactions:
* GDP-4-dehydro-6-deoxy-D-mannose => GDP-L-fucose. GDP-L-fucose + NADP+ <=> GDP-4-dehydro-6-deoxy-D-mannose + NADPH + H+ (R05692, EC 1.1.1.271). Catalysed by GDP-L-fucose synthase: RD110_10040.
* UDP-N-acetyl-alpha-D-glucosamine <=> UDP-N-acetyl-D-mannosamine (R00420, EC 5.1.3.14). Catalysed by UDP-N-acetylglucosamine 2-epimerase (non-hydrolysing): RD110_04335, RD110_08220, RD110_21635.
* UDP-glucose <=> UDP-alpha-D-galactose (R00291, EC 5.1.3.2). Catalysed by UDP-glucose 4-epimerase: RD110_01460, RD110_20775.
* D-Glucose 1-phosphate => ADP-glucose. ATP + D-Glucose 1-phosphate <=> Diphosphate + ADP-glucose (R00948, EC 2.7.7.27). Catalysed by glucose-1-phosphate adenylyltransferase: RD110_13890, RD110_14375.
* alpha-D-Glucose 6-phosphate <=> D-Fructose 6-phosphate (R13199, EC 5.3.1.9). Catalysed by glucose-6-phosphate isomerase: RD110_06175.
* N-Acetyl-D-glucosamine => N-Acetyl-alpha-D-glucosamine 1-phosphate. N-Acetyl-D-glucosamine + ATP <=> N-Acetyl-alpha-D-glucosamine 1-phosphate + ADP (R08968, EC 2.7.1.162, 2.7.1.-). Catalysed by N-acetylmuramate 1-kinase: RD110_26570.

Modules complete in this genome:
* CMP-KDO biosynthesis, ribulose-5P => CMP-KDO (M00063)
* ADP-LDmanHep biosynthesis, sedoheptulose-7P => ADP-LDmanHep (M00064)
* UDP-Glc biosynthesis, Glc => UDP-Glc (M00549)
* dTDP-L-Rha biosynthesis, Glc-1P => dTDP-L-Rha (M00793)
* UDP-GlcNAc biosynthesis, prokaryotes, Fru-6P => UDP-GlcNAc (M00909)
* UDP-MurNAc biosynthesis, Fru-6P => UDP-MurNAc (M00995)
* GDP-L-Fuc biosynthesis, GDP-Man => GDP-L-Fuc (M01016)
* UDP-GlcA/GalA biosynthesis, UDP-Glc => UDP-GlcA => UDP-GalA (M00999)
* GDP-D-Rha4N biosynthesis, Fru-6P => GDP-D-Rha4N (M01006)
* UDP-QuiNAc biosynthesis, UDP-GlcNAc => UDP-QuiNAc (M01009)
* UDP-MurNAc biosynthesis, anhMurNAc => UDP-MurNAc (M00996)
* GDP-Man biosynthesis, Fru-6P => GDP-Man (M01000)
* dTDP-Qui4NAc biosynthesis, Glc-1P => dTDP-Qui4NAc (M01026)
